One subsystem of SRR9275155.asm1 (Gibbons-Lab/2021_microbiome_course_data), a genome-scale metabolic model of an organism or community that the file does not name: 4 reactions and 6 genes.
The model file names no subsystems; reactions are grouped by the subsystem or pathway that their identifiers have in BiGG, VMH, KEGG or MetaCyc, so a group may be only a fragment of its pathway.

reaction | equation | compartment | EC | gene rule | PMID
2-dehydro-3-deoxy-phosphogluconate aldolase | 4 Hydroxy 2 oxoglutarate <-> Glyoxylate + Pyruvate | cytosol | 4.1.3.16, 4.1.3.42 | k141_44_16 and k141_73_15 | -
Glyoxylate oxidase | Glyoxylate + H2O + Nicotinamide adenine dinucleotide -> 2 H+ + Nicotinamide adenine dinucleotide - reduced + Oxalate | cytosol | - | k141_145_6 or k141_46_13 | -
Serine-glyoxilate aminotransferase | Glyoxylate + L-Serine <-> Glycine + Hydroxypyruvate | cytosol | 2.6.1.45 | - | -
(3R)-3-Hydroxybutanoyl-CoA hydro-lyase | (R)-3-Hydroxybutyryl-CoA <-> Crotonoyl-CoA + H2O | cytosol | 4.2.1.55 | k141_123_68 or k141_153_10 | -

Subsystem: Glyoxylate and dicarboxylate metabolism